One subsystem of AGORA 1.03 Oxalobacter formigenes OXCC13, a genome-scale metabolic model of Oxalobacter formigenes OXCC13: 4 reactions and 3 genes.

reaction | equation | compartment | EC | gene rule | PMID
Adenine Phosphoribosyltransferase | Adenine + 5-Phospho-alpha-D-ribose 1-diphosphate -> AMP + Diphosphate | cytosol | 2.4.2.7, 2.4.2.8 | 556269.4.peg.808 | -
Guanine Phosphoribosyltransferase | Guanine + 5-Phospho-alpha-D-ribose 1-diphosphate -> GMP + Diphosphate | cytosol | 2.4.2.22, 2.4.2.7, 2.4.2.8 | 556269.4.peg.951 | -
Hypoxanthine Phosphoribosyltransferase (Hypoxanthine) | Hypoxanthine + 5-Phospho-alpha-D-ribose 1-diphosphate -> IMP + Diphosphate | cytosol | 2.4.2.8 | 556269.4.peg.951 | -
uracil phosphoribosyltransferase | 5-Phospho-alpha-D-ribose 1-diphosphate + uracil -> Diphosphate + UMP | cytosol | 2.4.2.9 | 556269.4.peg.378 | -

Subsystem: Nucleotide salvage pathway